fatty acid beta-oxidation II (peroxisome) in Stenotrophomonas maltophilia
Subsystem of 40324.967 (emmamglass/ProbioticsAndWomensHealth), a genome-scale metabolic model of Stenotrophomonas maltophilia. It holds 3 reactions and 6 genes.
The model file names no subsystems; reactions are grouped by the subsystem or pathway that their identifiers have in BiGG, VMH, KEGG or MetaCyc, so a group may be only a fragment of its pathway.
Identifiers like rpt:Rpal_0885 are KEGG genes, often of other species, which seem to stand in for this genome's matching genes.

reaction | equation | compartment | EC | gene rule | PMID
rxn35692_c: Acyl-Coa Oxidase | Myristoyl-CoA + O2 -> H2O2 + (2E)-Tetradecenoyl-CoA | cytosol | 1.3.3.6 | rpt:Rpal_0885 or sten:CCR98_15935 or btrm:SAMEA390648700413 | -
rxn35691_c: Acyl-Coa Oxidase | O2 + Palmitoyl-CoA -> H2O2 + (2E)-Hexadecenoyl-CoA | cytosol | 1.3.3.6 | rpt:Rpal_0885 or sten:CCR98_15935 or btrm:SAMEA390648700413 | -
rxn35693_c: Acyl-Coa Oxidase | Hexanoyl-CoA + O2 -> H2O2 + (2E)-Hexenoyl-CoA | cytosol | 1.3.3.6 | rpt:Rpal_0885 or sten:CCR98_15935 or bmb:BruAb1_1314 or btrm:SAMEA390648700413 or ank:AnaeK_2192 or fnu:FN1424 | -

Genes: rpt:Rpal_0885, sten:CCR98_15935, btrm:SAMEA390648700413, bmb:BruAb1_1314, ank:AnaeK_2192, fnu:FN1424